One subsystem of Path2Models BMID000000140601, a genome-scale metabolic model of Thermodesulfobium narugense DSM 14796: 1 reaction and 1 gene.
The model assigns no subsystems; reactions are grouped by the KEGG pathway of their KEGG reaction, so a group may be only a fragment of its pathway. Arrows are two-way because the pipeline did not curate directions.

reaction | equation | compartment | EC | gene rule | PMID
L-2-aminoadipate:2-oxoglutarate aminotransferase | 2-oxoglutarate + L-2-aminoadipate ⇌ 2-oxoadipate(2-) + L-glutamate | intracellular | 2.6.1.39 | Thena_1082 | -

Subsystem: Lysine degradation